One subsystem of Path2Models BMID000000140656, a genome-scale metabolic model of Clostridium difficile (strain 630): 16 reactions and 31 genes.
The model assigns no subsystems; reactions are grouped by the KEGG pathway of their KEGG reaction, so a group may be only a fragment of its pathway. Arrows are two-way because the pipeline did not curate directions.

1. alpha-D-Glucose 1-phosphate 1,6-phosphomutase, EC 5.4.2.10, 5.4.2.2, 5.4.2.5, 5.4.2.6, 5.4.2.8
   alpha-D-glucose 6-phosphate(2-) ⇌ alpha-D-glucose 1-phosphate(2-)  (intracellular)
   Genes: CD630_15770 or CD630_27800 or MetaCyc_GJFE_2533_MONOMER or MetaCyc_GJFE_1749_MONOMER

2. UTP:alpha-D-glucose-1-phosphate uridylyltransferase, EC 2.7.7.9
   H(+) + diphosphate(3-) + UDP-D-glucose(2-) ⇌ H(+) + UTP (3-) + alpha-D-glucose 1-phosphate(2-)  (intracellular)
   Genes: CD630_27150 or CD630_34880 or MetaCyc_GJFE_2939_MONOMER or MetaCyc_GJFE_3747_MONOMER

3. UDP-glucose:alpha-D-galactose-1-phosphate uridylyltransferase, EC 2.7.7.12
   alpha-D-galactose 1-phosphate(2-) + UDP-D-glucose(2-) ⇌ alpha-D-glucose 1-phosphate(2-) + UDP-alpha-D-galactose  (intracellular)
   Genes: CD630_13400 or MetaCyc_GJFE_1504_MONOMER

4. UDP-glucose 4-epimerase, EC 5.1.3.2
   UDP-D-glucose(2-) ⇌ UDP-alpha-D-galactose  (intracellular)
   Genes: CD630_27140 or MetaCyc_GJFE_2938_MONOMER

5. UTP:alpha-D-galactose-1-phosphate uridylyltransferase, EC 2.7.7.10
   H(+) + diphosphate(3-) + UDP-alpha-D-galactose ⇌ H(+) + UTP (3-) + alpha-D-galactose 1-phosphate(2-)  (intracellular)
   Genes: CD630_13400 or MetaCyc_GJFE_1504_MONOMER

6. UTP:D-Tagatose 6-phosphate 1-phosphotransferase, EC 2.7.1.11
   2 H(+) + D-tagatose 1,6-bisphosphate + UDP ⇌ UTP (3-) + D-tagatofuranose 6-phosphate(2-)  (intracellular)
   Genes: CD630_31100 or CD630_33950 or CD630_34510

7. ATP:D-tagatose-6-phosphate 1-phosphotransferase, EC 2.7.1.11, 2.7.1.144, 2.7.1.145, 2.7.1.56
   H(+) + D-tagatose 1,6-bisphosphate + ADP ⇌ ATP + D-tagatofuranose 6-phosphate(2-)  (intracellular)
   Genes: CD630_34510 or CD630_31100 or CD630_33950 or MetaCyc_GJFE_3709_MONOMER

8. CTP:D-Tagatose 6-phosphate 1-phosphotransferase, EC 2.7.1.11
   2 H(+) + D-tagatose 1,6-bisphosphate + CDP ⇌ CTP(3-) + D-tagatofuranose 6-phosphate(2-)  (intracellular)
   Genes: CD630_31100 or CD630_33950 or CD630_34510

9. ITP:D-Tagatose 6-phosphate 1-phosphotransferase, EC 2.7.1.11
   2 H(+) + D-tagatose 1,6-bisphosphate + IDP ⇌ ITP(3-) + D-tagatofuranose 6-phosphate(2-)  (intracellular)
   Genes: CD630_31100 or CD630_33950 or CD630_34510

10. ATP:alpha-D-glucose 6-phosphotransferase, EC 2.7.1.1, 2.7.1.2
   H(+) + alpha-D-glucose 6-phosphate(2-) + ADP ⇌ ATP + alpha-D-glucose  (intracellular)
   Genes: CD630_24590

11. alpha-D-Glucose 6-phosphate phosphohydrolase, EC 3.1.3.9
   H2O + alpha-D-glucose 6-phosphate(2-) ⇌ phosphate + alpha-D-glucose  (intracellular)
   Genes: CD630_24590

12. Protein-N(pai)-phosphohistidine:sugar N(pai)-phosphotransferase, EC 2.7.1.69
   2 H(+) + galactitol 1-phosphate + Protein histidine ⇌ galactitol + Protein N(pi)-phospho-L-histidine  (intracellular)
   Genes: CD630_00410 or CD630_00420 or CD630_00430 or CD630_10830 or CD630_22800 or CD630_22810 or CD630_23250 or CD630_23260 or CD630_23270

13. D-tagatose 1,6-bisphosphate D-glyceraldehyde-3-phosphate-lyase (glycerone-phosphate-forming), EC 4.1.2.40
   D-tagatose 1,6-bisphosphate ⇌ D-glyceraldehyde 3-phosphate + glycerone phosphate  (intracellular)
   Genes: CD630_30740 or CD630_34480

14. Stachyose fructohydrolase, EC 3.2.1.26
   stachyose + H2O ⇌ beta-D-fructofuranose + manninotriose  (intracellular)
   Genes: CD630_18050

15. Raffinose fructohydrolase, EC 3.2.1.26
   H2O + raffinose ⇌ melibiose + beta-D-fructofuranose  (intracellular)
   Genes: CD630_18050

16. N-acetyl-D-galactosamine 6-phosphate amidohydrolase, EC 3.5.1.25
   H2O + N-acetyl-D-galactosamine 6-phosphate ⇌ acetate + D-galactosamine 6-phosphate  (intracellular)
   Genes: MetaCyc_GJFE_1157_MONOMER or MetaCyc_GJFE_3711_MONOMER

Subsystem: Galactose metabolism